A KEGG organism pathway
Organism: Streptococcus pneumoniae A026 (serotype 19F) (Prokaryotes > Bacteria > Bacilli > Streptococcus)
Projected from a reference pathway through KEGG orthologs, so not all of it need apply to this organism.

[Reaction sequence 1]
1. Acetyl-[acyl-carrier protein] + Malonyl-[acyl-carrier protein] => Acetoacetyl-[acp]. Acetyl-[acyl-carrier protein] + Malonyl-[acyl-carrier protein] <=> Acetoacetyl-[acp] + CO2 + Acyl-carrier protein (R04355, EC 2.3.1.179). Catalysed by 3-oxoacyl-[acyl-carrier-protein] synthase II: T308_02050.
2. Acetoacetyl-[acp] <=> (3R)-3-Hydroxybutanoyl-[acyl-carrier protein]. (3R)-3-Hydroxybutanoyl-[acyl-carrier protein] + NADP+ <=> Acetoacetyl-[acp] + NADPH + H+ (R04533, EC 1.1.1.100). Catalysed by 3-oxoacyl-[acyl-carrier protein] reductase: T308_02045, fabG (T308_06640).
3. (3R)-3-Hydroxybutanoyl-[acyl-carrier protein] <=> But-2-enoyl-[acyl-carrier protein]. (3R)-3-Hydroxybutanoyl-[acyl-carrier protein] <=> But-2-enoyl-[acyl-carrier protein] + H2O (R04428, EC 4.2.1.59). Catalysed by 3-hydroxyacyl-[acyl-carrier-protein] dehydratase: T308_02060.
4. But-2-enoyl-[acyl-carrier protein] <=> Butyryl-[acp]. Butyryl-[acp] + NAD+ <=> But-2-enoyl-[acyl-carrier protein] + NADH + H+ (R04429, EC 1.3.1.9). Catalysed by enoyl-[acyl-carrier protein] reductase II: T308_02035.
5. Butyryl-[acp] + Malonyl-[acyl-carrier protein] => 3-Oxohexanoyl-[acp]. Butyryl-[acp] + Malonyl-[acyl-carrier protein] <=> 3-Oxohexanoyl-[acp] + CO2 + Acyl-carrier protein (R04952, EC 2.3.1.179). Catalysed by 3-oxoacyl-[acyl-carrier-protein] synthase II: T308_02050.
6. 3-Oxohexanoyl-[acp] <=> (3R)-3-Hydroxyhexanoyl-[acyl-carrier protein]. (3R)-3-Hydroxyhexanoyl-[acyl-carrier protein] + NADP+ <=> 3-Oxohexanoyl-[acp] + NADPH + H+ (R04953, EC 1.1.1.100). Catalysed by 3-oxoacyl-[acyl-carrier protein] reductase: T308_02045, fabG.
7. (3R)-3-Hydroxyhexanoyl-[acyl-carrier protein] <=> trans-Hex-2-enoyl-[acp]. (3R)-3-Hydroxyhexanoyl-[acyl-carrier protein] <=> trans-Hex-2-enoyl-[acp] + H2O (R04954, EC 4.2.1.59). Catalysed by 3-hydroxyacyl-[acyl-carrier-protein] dehydratase: T308_02060.
8. trans-Hex-2-enoyl-[acp] <=> Hexanoyl-[acp]. Hexanoyl-[acp] + NAD+ <=> trans-Hex-2-enoyl-[acp] + NADH + H+ (R04955, EC 1.3.1.9). Catalysed by enoyl-[acyl-carrier protein] reductase II: T308_02035.
9. Hexanoyl-[acp] + Malonyl-[acyl-carrier protein] => 3-Oxooctanoyl-[acp]. Hexanoyl-[acp] + Malonyl-[acyl-carrier protein] <=> 3-Oxooctanoyl-[acp] + CO2 + Acyl-carrier protein (R04957, EC 2.3.1.179). Catalysed by 3-oxoacyl-[acyl-carrier-protein] synthase II: T308_02050.
10. 3-Oxooctanoyl-[acp] <=> (3R)-3-Hydroxyoctanoyl-[acyl-carrier protein]. (3R)-3-Hydroxyoctanoyl-[acyl-carrier protein] + NADP+ <=> 3-Oxooctanoyl-[acp] + NADPH + H+ (R04536, EC 1.1.1.100). Catalysed by 3-oxoacyl-[acyl-carrier protein] reductase: T308_02045, fabG.
11. (3R)-3-Hydroxyoctanoyl-[acyl-carrier protein] <=> trans-Oct-2-enoyl-[acp]. (3R)-3-Hydroxyoctanoyl-[acyl-carrier protein] <=> trans-Oct-2-enoyl-[acp] + H2O (R04537, EC 4.2.1.59). Catalysed by 3-hydroxyacyl-[acyl-carrier-protein] dehydratase: T308_02060.
12. trans-Oct-2-enoyl-[acp] <=> Octanoyl-[acp]. Octanoyl-[acp] + NAD+ <=> trans-Oct-2-enoyl-[acp] + NADH + H+ (R04958, EC 1.3.1.9). Catalysed by enoyl-[acyl-carrier protein] reductase II: T308_02035.
13. Octanoyl-[acp] + Malonyl-[acyl-carrier protein] => 3-Oxodecanoyl-[acp]. Octanoyl-[acp] + Malonyl-[acyl-carrier protein] <=> 3-Oxodecanoyl-[acp] + CO2 + Acyl-carrier protein (R04960, EC 2.3.1.179). Catalysed by 3-oxoacyl-[acyl-carrier-protein] synthase II: T308_02050.
14. 3-Oxodecanoyl-[acp] <=> (3R)-3-Hydroxydecanoyl-[acyl-carrier protein]. (3R)-3-Hydroxydecanoyl-[acyl-carrier protein] + NADP+ <=> 3-Oxodecanoyl-[acp] + NADPH (R04534, EC 1.1.1.100). Catalysed by 3-oxoacyl-[acyl-carrier protein] reductase: T308_02045, fabG.
15. (3R)-3-Hydroxydecanoyl-[acyl-carrier protein] <=> trans-Dec-2-enoyl-[acp]. (3R)-3-Hydroxydecanoyl-[acyl-carrier protein] <=> trans-Dec-2-enoyl-[acp] + H2O (R04535, EC 4.2.1.59). Catalysed by 3-hydroxyacyl-[acyl-carrier-protein] dehydratase: T308_02060.
16. trans-Dec-2-enoyl-[acp] <=> Decanoyl-[acp]. Decanoyl-[acp] + NAD+ <=> trans-Dec-2-enoyl-[acp] + NADH + H+ (R04961, EC 1.3.1.9). Catalysed by enoyl-[acyl-carrier protein] reductase II: T308_02035.
17. Decanoyl-[acp] + Malonyl-[acyl-carrier protein] => 3-Oxododecanoyl-[acp]. Decanoyl-[acp] + Malonyl-[acyl-carrier protein] <=> 3-Oxododecanoyl-[acp] + CO2 + Acyl-carrier protein (R04963, EC 2.3.1.179). Catalysed by 3-oxoacyl-[acyl-carrier-protein] synthase II: T308_02050.
18. 3-Oxododecanoyl-[acp] <=> (3R)-3-Hydroxydodecanoyl-[acyl-carrier protein]. (3R)-3-Hydroxydodecanoyl-[acyl-carrier protein] + NADP+ <=> 3-Oxododecanoyl-[acp] + NADPH + H+ (R04964, EC 1.1.1.100). Catalysed by 3-oxoacyl-[acyl-carrier protein] reductase: T308_02045, fabG.
19. (3R)-3-Hydroxydodecanoyl-[acyl-carrier protein] <=> trans-Dodec-2-enoyl-[acp]. (3R)-3-Hydroxydodecanoyl-[acyl-carrier protein] <=> trans-Dodec-2-enoyl-[acp] + H2O (R04965, EC 4.2.1.59). Catalysed by 3-hydroxyacyl-[acyl-carrier-protein] dehydratase: T308_02060.
20. trans-Dodec-2-enoyl-[acp] <=> Dodecanoyl-[acyl-carrier protein]. Dodecanoyl-[acyl-carrier protein] + NAD+ <=> trans-Dodec-2-enoyl-[acp] + NADH + H+ (R04724, EC 1.3.1.9). Catalysed by enoyl-[acyl-carrier protein] reductase II: T308_02035.
21. Dodecanoyl-[acyl-carrier protein] + Malonyl-[acyl-carrier protein] => 3-Oxotetradecanoyl-[acp]. Dodecanoyl-[acyl-carrier protein] + Malonyl-[acyl-carrier protein] <=> 3-Oxotetradecanoyl-[acp] + CO2 + Acyl-carrier protein (R04726, EC 2.3.1.179). Catalysed by 3-oxoacyl-[acyl-carrier-protein] synthase II: T308_02050.
22. 3-Oxotetradecanoyl-[acp] <=> (3R)-3-Hydroxytetradecanoyl-[acyl-carrier protein]. (3R)-3-Hydroxytetradecanoyl-[acyl-carrier protein] + NADP+ <=> 3-Oxotetradecanoyl-[acp] + NADPH + H+ (R04566, EC 1.1.1.100). Catalysed by 3-oxoacyl-[acyl-carrier protein] reductase: T308_02045, fabG.
23. (3R)-3-Hydroxytetradecanoyl-[acyl-carrier protein] <=> trans-Tetradec-2-enoyl-[acp]. (3R)-3-Hydroxytetradecanoyl-[acyl-carrier protein] <=> trans-Tetradec-2-enoyl-[acp] + H2O (R04568, EC 4.2.1.59). Catalysed by 3-hydroxyacyl-[acyl-carrier-protein] dehydratase: T308_02060.
24. trans-Tetradec-2-enoyl-[acp] <=> Tetradecanoyl-[acp]. Tetradecanoyl-[acp] + NAD+ <=> trans-Tetradec-2-enoyl-[acp] + NADH + H+ (R04966, EC 1.3.1.9). Catalysed by enoyl-[acyl-carrier protein] reductase II: T308_02035.
25. Tetradecanoyl-[acp] + Malonyl-[acyl-carrier protein] => 3-Oxohexadecanoyl-[acp]. Tetradecanoyl-[acp] + Malonyl-[acyl-carrier protein] <=> 3-Oxohexadecanoyl-[acp] + CO2 + Acyl-carrier protein (R04968, EC 2.3.1.179). Catalysed by 3-oxoacyl-[acyl-carrier-protein] synthase II: T308_02050.
26. 3-Oxohexadecanoyl-[acp] <=> (3R)-3-Hydroxypalmitoyl-[acyl-carrier protein]. (3R)-3-Hydroxypalmitoyl-[acyl-carrier protein] + NADP+ <=> 3-Oxohexadecanoyl-[acp] + NADPH + H+ (R04543, EC 1.1.1.100). Catalysed by 3-oxoacyl-[acyl-carrier protein] reductase: T308_02045, fabG.
27. (3R)-3-Hydroxypalmitoyl-[acyl-carrier protein] <=> trans-Hexadec-2-enoyl-[acp]. (3R)-3-Hydroxypalmitoyl-[acyl-carrier protein] <=> trans-Hexadec-2-enoyl-[acp] + H2O (R04544, EC 4.2.1.59). Catalysed by 3-hydroxyacyl-[acyl-carrier-protein] dehydratase: T308_02060.
28. trans-Hexadec-2-enoyl-[acp] <=> Hexadecanoyl-[acp]. Hexadecanoyl-[acp] + NAD+ <=> trans-Hexadec-2-enoyl-[acp] + NADH + H+ (R04969, EC 1.3.1.9). Catalysed by enoyl-[acyl-carrier protein] reductase II: T308_02035.

[Reaction sequence 2 (genes listed for only part of it)]
1. Acetyl-CoA <=> Malonyl-CoA. ATP + Acetyl-CoA + HCO3- <=> ADP + Orthophosphate + Malonyl-CoA (R00742, EC 6.4.1.2). Catalysed by acetyl-CoA carboxylase, biotin carboxylase subunit: T308_02065; acetyl-CoA carboxylase carboxyl transferase subunit alpha: T308_02075; acetyl-CoA carboxylase carboxyl transferase subunit beta: T308_02070; acetyl-CoA carboxylase biotin carboxyl carrier protein: T308_02055.
2. Malonyl-CoA => Malonyl-[acyl-carrier protein]. Malonyl-CoA + Acyl-carrier protein <=> CoA + Malonyl-[acyl-carrier protein] (R01626, EC 2.3.1.39). Catalysed by [acyl-carrier-protein] S-malonyltransferase: T308_02040.
3. From the substrate of step 1: Acetyl-CoA => Acetyl-[acyl-carrier protein]. Reaction R01624. No gene is listed for this step.
4. Acetyl-[acyl-carrier protein] + Malonyl-[acyl-carrier protein] => Acetoacetyl-[acp]. Reaction R04355 (T308_02050), as in step 1 of reaction sequence 1.
Alternative to steps 3-4: Acetyl-CoA + Malonyl-[acyl-carrier protein] => Acetoacetyl-[acp]. Acetyl-CoA + Malonyl-[acyl-carrier protein] <=> Acetoacetyl-[acp] + CoA + CO2 (R10707, EC 2.3.1.180). Catalysed by 3-oxoacyl-[acyl-carrier-protein] synthase III: T308_02025.

[Further reactions]
Acyl-[acyl-carrier protein] + Malonyl-[acyl-carrier protein] => 3-Oxoacyl-[acyl-carrier protein]. Acyl-[acyl-carrier protein] + Malonyl-[acyl-carrier protein] <=> 3-Oxoacyl-[acyl-carrier protein] + CO2 + Acyl-carrier protein (R02768, EC 2.3.1.179). Catalysed by 3-oxoacyl-[acyl-carrier-protein] synthase II: T308_02050.
3-Oxoacyl-[acyl-carrier protein] <=> (3R)-3-Hydroxyacyl-[acyl-carrier protein]. (3R)-3-Hydroxyacyl-[acyl-carrier protein] + NADP+ <=> 3-Oxoacyl-[acyl-carrier protein] + NADPH + H+ (R02767, EC 1.1.1.100). Catalysed by 3-oxoacyl-[acyl-carrier protein] reductase: T308_02045, fabG.
(3R)-3-Hydroxyacyl-[acyl-carrier protein] <=> trans-2,3-Dehydroacyl-[acyl-carrier protein]. (3R)-3-Hydroxyacyl-[acyl-carrier protein] <=> trans-2,3-Dehydroacyl-[acyl-carrier protein] + H2O (R10208, EC 4.2.1.59). Catalysed by 3-hydroxyacyl-[acyl-carrier-protein] dehydratase: T308_02060.
trans-2,3-Dehydroacyl-[acyl-carrier protein] <=> Acyl-[acyl-carrier protein]. Acyl-[acyl-carrier protein] + NAD+ <=> trans-2,3-Dehydroacyl-[acyl-carrier protein] + NADH + H+ (R01403, EC 1.3.1.9). Catalysed by enoyl-[acyl-carrier protein] reductase II: T308_02035.
Hexadecanoyl-[acp] + Malonyl-[acyl-carrier protein] => 3-Oxostearoyl-[acp]. Hexadecanoyl-[acp] + Malonyl-[acyl-carrier protein] <=> 3-Oxostearoyl-[acp] + Acyl-carrier protein + CO2 (R07762, EC 2.3.1.179). Catalysed by 3-oxoacyl-[acyl-carrier-protein] synthase II: T308_02050.
3-Oxostearoyl-[acp] <=> (3R)-3-Hydroxyoctadecanoyl-[acyl-carrier protein]. 3-Oxostearoyl-[acp] + NADPH + H+ <=> (3R)-3-Hydroxyoctadecanoyl-[acyl-carrier protein] + NADP+ (R07763, EC 1.1.1.100). Catalysed by 3-oxoacyl-[acyl-carrier protein] reductase: T308_02045, fabG.
(3R)-3-Hydroxyoctadecanoyl-[acyl-carrier protein] <=> (2E)-Octadecenoyl-[acp]. (3R)-3-Hydroxyoctadecanoyl-[acyl-carrier protein] <=> (2E)-Octadecenoyl-[acp] + H2O (R07764, EC 2.3.1.-, 4.2.1.-). Catalysed by 3-hydroxyacyl-[acyl-carrier-protein] dehydratase: T308_02060.
(2E)-Octadecenoyl-[acp] <=> Octadecanoyl-[acyl-carrier protein]. (2E)-Octadecenoyl-[acp] + NADH + H+ <=> Octadecanoyl-[acyl-carrier protein] + NAD+ (R07765, EC 1.3.1.9). Catalysed by enoyl-[acyl-carrier protein] reductase II: T308_02035.
trans-Dec-2-enoyl-[acp] <=> cis-Dec-3-enoyl-[acp] (R07639, EC 5.3.3.14). Catalysed by trans-2-decenoyl-[acyl-carrier protein] isomerase: T308_02015.

[Compounds on the reference map, across all species]
Acetyl-CoA; Malonyl-CoA; Palmitoyl-CoA; Acyl-[acyl-carrier protein]; Acyl-carrier protein; Hexadecanoic acid; Malonate; Long-chain fatty acid; 3-Oxoacyl-[acyl-carrier protein]; trans-2,3-Dehydroacyl-[acyl-carrier protein]; (9Z)-Octadecenoic acid; Oleoyl-[acyl-carrier protein]; Malonyl-[acyl-carrier protein]; (3R)-3-Hydroxyacyl-[acyl-carrier protein]; Octadecanoic acid; Decanoic acid; Dodecanoic acid; Long-chain acyl-CoA; Acetyl-[acyl-carrier protein]; Octadecanoyl-[acyl-carrier protein]; cis-Dec-3-enoyl-[acp]; But-2-enoyl-[acyl-carrier protein]; (3R)-3-Hydroxybutanoyl-[acyl-carrier protein]; (3R)-3-Hydroxydecanoyl-[acyl-carrier protein]; (3R)-3-Hydroxyoctanoyl-[acyl-carrier protein]; (3R)-3-Hydroxypalmitoyl-[acyl-carrier protein]; (3R)-3-Hydroxytetradecanoyl-[acyl-carrier protein]; Dodecanoyl-[acyl-carrier protein]; Acetoacetyl-[acp]; Butyryl-[acp]; 3-Oxohexanoyl-[acp]; (3R)-3-Hydroxyhexanoyl-[acyl-carrier protein]; trans-Hex-2-enoyl-[acp]; Hexanoyl-[acp]; 3-Oxooctanoyl-[acp]; trans-Oct-2-enoyl-[acp]; Octanoyl-[acp]; 3-Oxodecanoyl-[acp]; trans-Dec-2-enoyl-[acp]; Decanoyl-[acp]; 3-Oxododecanoyl-[acp]; (3R)-3-Hydroxydodecanoyl-[acyl-carrier protein]; trans-Dodec-2-enoyl-[acp]; 3-Oxotetradecanoyl-[acp]; trans-Tetradec-2-enoyl-[acp]; Tetradecanoyl-[acp]; 3-Oxohexadecanoyl-[acp]; trans-Hexadec-2-enoyl-[acp]; Hexadecanoyl-[acp]; Octanoic acid; Tetradecanoic acid; (9Z)-Hexadecenoic acid; 3-Oxostearoyl-[acp]; (3R)-3-Hydroxyoctadecanoyl-[acyl-carrier protein]; (2E)-Octadecenoyl-[acp]; Hexadecenoyl-[acyl-carrier protein]; Long-chain acyl-[acyl-carrier protein]; n-7 Unsaturated acyl-[acyl-carrier protein]

The pathway described above: Fatty acid biosynthesis - Streptococcus pneumoniae A026 (serotype 19F)
KEGG pathway spnn00061
Class: Metabolism > Lipid metabolism

[Modules complete in this genome]
Fatty acid biosynthesis, initiation (M00082)
Fatty acid biosynthesis, elongation (M00083)

[Related pathways]
Citrate cycle (TCA cycle); Glycerolipid metabolism; Glycerophospholipid metabolism; Pyruvate metabolism; Lipoic acid metabolism
